Microbial metabolism in diverse environments - Shigella sonnei Ss046 (part 1 of 2)
KEGG pathway ssn01120
Organism: Shigella sonnei Ss046 (Prokaryotes > Bacteria > Enterobacteria > Shigella)
The steps and any description are KEGG's general ones. This genome's genes are matched to them by orthology.
Class: Pathway map

Pentose phosphate pathway (Pentose phosphate cycle) (module M00004, complete in this genome)
Step 1: beta-D-Glucose 6-phosphate <=> D-Glucono-1,5-lactone 6-phosphate. beta-D-Glucose 6-phosphate + NADP+ <=> D-Glucono-1,5-lactone 6-phosphate + NADPH + H+ (R02736, EC 1.1.1.363, 1.1.1.49). Catalysed by glucose-6-phosphate 1-dehydrogenase: zwf (SSON_1296). Alternatively: beta-D-Glucose 6-phosphate + NAD+ <=> D-Glucono-1,5-lactone 6-phosphate + NADH + H+ (R10907, EC 1.1.1.363). Catalysed by glucose-6-phosphate 1-dehydrogenase: zwf.
Step 2: D-Glucono-1,5-lactone 6-phosphate <=> 6-Phospho-D-gluconate. D-Glucono-1,5-lactone 6-phosphate + H2O <=> 6-Phospho-D-gluconate (R02035, EC 3.1.1.31). Catalysed by 6-phosphogluconolactonase: ybhE (SSON_0741).
Step 3: 6-Phospho-D-gluconate <=> D-Ribulose 5-phosphate. 6-Phospho-D-gluconate + NADP+ <=> D-Ribulose 5-phosphate + CO2 + NADPH + H+ (R01528, EC 1.1.1.44). Catalysed by 6-phosphogluconate dehydrogenase: gnd (SSON_2100). Alternatively: 6-Phospho-D-gluconate + NAD+ <=> D-Ribulose 5-phosphate + CO2 + NADH + H+ (R10221, EC 1.1.1.343). Catalysed by 6-phosphogluconate dehydrogenase: gnd.
Step 4: D-Ribulose 5-phosphate <=> D-Xylulose 5-phosphate (R01529, EC 5.1.3.1). Catalysed by ribulose-phosphate 3-epimerase: rpe (SSON_3517).
Step 5: From the product of step 3: D-Ribulose 5-phosphate <=> D-Ribose 5-phosphate. D-Ribose 5-phosphate <=> D-Ribulose 5-phosphate (R01056, EC 5.3.1.6). Catalysed by ribose 5-phosphate isomerase A: rpiA (SSON_3066); ribose 5-phosphate isomerase B: rpiB (SSON_4266).
Step 6: D-Ribose 5-phosphate + D-Xylulose 5-phosphate <=> Sedoheptulose 7-phosphate + D-Glyceraldehyde 3-phosphate. Sedoheptulose 7-phosphate + D-Glyceraldehyde 3-phosphate <=> D-Ribose 5-phosphate + D-Xylulose 5-phosphate (R01641, EC 2.2.1.1). Catalysed by transketolase: tktB (SSON_2545), tktA (SSON_3089).
Step 7: Sedoheptulose 7-phosphate + D-Glyceraldehyde 3-phosphate <=> D-Erythrose 4-phosphate + D-Fructose 6-phosphate (R08575, EC 2.2.1.2). Catalysed by transaldolase: talB (SSON_0009), talA (SSON_2544).
Step 8: D-Erythrose 4-phosphate + D-Xylulose 5-phosphate <=> D-Fructose 6-phosphate + D-Glyceraldehyde 3-phosphate. D-Fructose 6-phosphate + D-Glyceraldehyde 3-phosphate <=> D-Erythrose 4-phosphate + D-Xylulose 5-phosphate (R01067, EC 2.2.1.1). Catalysed by transketolase: tktB, tktA.
Step 9: D-Fructose 6-phosphate <=> alpha-D-Glucose 6-phosphate. alpha-D-Glucose 6-phosphate <=> D-Fructose 6-phosphate (R13199, EC 5.3.1.9). Catalysed by glucose-6-phosphate isomerase: pgi (SSON_4203).
Step 10: alpha-D-Glucose 6-phosphate <=> beta-D-Glucose 6-phosphate (R02739, EC 5.1.3.15, 5.3.1.9). Catalysed by glucose-6-phosphate 1-epimerase: yeaD (SSON_1382); glucose-6-phosphate isomerase: pgi.

Lysine degradation, bacteria, L-lysine => succinate (module M00956, complete in this genome)
Step 1: L-Lysine <=> Cadaverine. L-Lysine <=> Cadaverine + CO2 (R00462, EC 4.1.1.18). Catalysed by lysine decarboxylase: ldcC (SSON_0199).
Step 2: Cadaverine <=> 5-Aminopentanal. Cadaverine + 2-Oxoglutarate <=> 5-Aminopentanal + L-Glutamate (R12214, EC 2.6.1.82). Catalysed by putrescine aminotransferase: ygjG (SSON_3211).
Step 3: 5-Aminopentanal <=> 5-Aminopentanoate. 5-Aminopentanal + NAD+ + H2O <=> 5-Aminopentanoate + NADH + H+ (R12215, EC 1.2.1.19). Catalysed by aminobutyraldehyde dehydrogenase: SSON_1693.
Step 4: 5-Aminopentanoate <=> 5-Oxopentanoate. 5-Aminopentanoate + 2-Oxoglutarate <=> 5-Oxopentanoate + L-Glutamate (R02274, EC 2.6.1.48). Catalysed by 4-aminobutyrate aminotransferase / (S)-3-amino-2-methylpropionate transaminase / 5-aminovalerate transaminase: gabT (SSON_2806).
Step 5: 5-Oxopentanoate <=> Glutarate. 5-Oxopentanoate + NAD+ + H2O <=> Glutarate + NADH + H+ (R02401, EC 1.2.1.20). Catalysed by succinate-semialdehyde dehydrogenase / glutarate-semialdehyde dehydrogenase: gabD (SSON_2805).
Step 6: Glutarate + 2-Oxoglutarate <=> (S)-2-Hydroxyglutarate + Succinate. Glutarate + 2-Oxoglutarate + Oxygen <=> (S)-2-Hydroxyglutarate + Succinate + CO2 (R12216, EC 1.14.11.64). Catalysed by glutarate dioxygenase: SSON_2803.
Step 7: (S)-2-Hydroxyglutarate <=> 2-Oxoglutarate. (S)-2-Hydroxyglutarate + Quinone <=> 2-Oxoglutarate + Hydroquinone (R12217, EC 1.1.5.13). Catalysed by (S)-2-hydroxyglutarate dehydrogenase: ygaF (SSON_2804).

Homoprotocatechuate degradation, homoprotocatechuate => 2-oxohept-3-enedioate (module M00533, complete in this genome)
Step 1: 3,4-Dihydroxyphenylacetate <=> 2-Hydroxy-5-carboxymethylmuconate semialdehyde. 3,4-Dihydroxyphenylacetate + Oxygen <=> 2-Hydroxy-5-carboxymethylmuconate semialdehyde (R03303, EC 1.13.11.15). Catalysed by 3,4-dihydroxyphenylacetate 2,3-dioxygenase: hpaD (SSON_4497).
Step 2: 2-Hydroxy-5-carboxymethylmuconate semialdehyde <=> 5-Carboxymethyl-2-hydroxymuconate. 2-Hydroxy-5-carboxymethylmuconate semialdehyde + NAD+ + H2O <=> 5-Carboxymethyl-2-hydroxymuconate + NADH + H+ (R04418, EC 1.2.1.60). Catalysed by 5-carboxymethyl-2-hydroxymuconic-semialdehyde dehydrogenase: hpaE (SSON_4498).
Step 3: 5-Carboxymethyl-2-hydroxymuconate <=> 5-Carboxy-2-oxohept-3-enedioate (R04379, EC 5.3.3.10). Catalysed by 5-carboxymethyl-2-hydroxymuconate isomerase: hpaF (SSON_4496).
Step 4: 5-Carboxy-2-oxohept-3-enedioate <=> 2-Hydroxyhepta-2,4-dienedioate. 5-Carboxy-2-oxohept-3-enedioate <=> 2-Hydroxyhepta-2,4-dienedioate + CO2 (R04380, EC 4.1.1.68). Catalysed by 5-oxopent-3-ene-1,2,5-tricarboxylate decarboxylase / 2-hydroxyhepta-2,4-diene-1,7-dioate isomerase: hpaG (SSON_4499).
Step 5: 2-Hydroxyhepta-2,4-dienedioate <=> 2-Oxohept-3-enedioate. 2-Oxohept-3-enedioate <=> 2-Hydroxyhepta-2,4-dienedioate (R04134, EC 5.3.3.-). Catalysed by 5-oxopent-3-ene-1,2,5-tricarboxylate decarboxylase / 2-hydroxyhepta-2,4-diene-1,7-dioate isomerase: hpaG.

Galacturonate degradation, bacteria, galacturonate => pyruvate + glyceraldehyde-3P (module M00631, complete in this genome)
Step 1: D-Galacturonate <=> D-Tagaturonate (R01983, EC 5.3.1.12). Catalysed by glucuronate isomerase: uxaC (SSON_3245).
Step 2: D-Tagaturonate <=> D-Altronate. D-Altronate + NAD+ <=> D-Tagaturonate + NADH + H+ (R02555, EC 1.1.1.58). Catalysed by tagaturonate reductase: uxaB (SSON_1607).
Step 3: D-Altronate <=> 2-Dehydro-3-deoxy-D-gluconate. D-Altronate <=> 2-Dehydro-3-deoxy-D-gluconate + H2O (R01540, EC 4.2.1.7). Catalysed by altronate hydrolase: uxaA (SSON_3244).
Step 4: 2-Dehydro-3-deoxy-D-gluconate <=> 2-Dehydro-3-deoxy-6-phospho-D-gluconate. ATP + 2-Dehydro-3-deoxy-D-gluconate <=> ADP + 2-Dehydro-3-deoxy-6-phospho-D-gluconate (R01541, EC 2.7.1.45). Catalysed by 2-dehydro-3-deoxygluconokinase: kdgK (SSON_3865).
Step 5: 2-Dehydro-3-deoxy-6-phospho-D-gluconate <=> Pyruvate + D-Glyceraldehyde 3-phosphate. 2-Dehydro-3-deoxy-6-phospho-D-gluconate <=> D-Glyceraldehyde 3-phosphate + Pyruvate (R05605, EC 4.1.2.14). Catalysed by 2-dehydro-3-deoxyphosphogluconate aldolase / (4S)-4-hydroxy-2-oxoglutarate aldolase: eda (SSON_1298).

Assimilatory sulfate reduction, sulfate => H2S (module M00176, complete in this genome)
Step 1: Sulfate <=> Adenylyl sulfate. ATP + Sulfate <=> Diphosphate + Adenylyl sulfate (R00529, EC 2.7.7.4). Catalysed by sulfate adenylyltransferase subunit 1: cysN (SSON_2899); sulfate adenylyltransferase subunit 2: cysD (SSON_2900).
Step 2: Adenylyl sulfate <=> 3'-Phosphoadenylyl sulfate. ATP + Adenylyl sulfate <=> ADP + 3'-Phosphoadenylyl sulfate (R00509, EC 2.7.1.25). Catalysed by adenylylsulfate kinase: cysC (SSON_2898).
Step 3: 3'-Phosphoadenylyl sulfate <=> Sulfite. Thioredoxin + 3'-Phosphoadenylyl sulfate <=> Thioredoxin disulfide + Sulfite + Adenosine 3',5'-bisphosphate (R02021, EC 1.8.4.8). Catalysed by phosphoadenosine phosphosulfate reductase: cysH (SSON_2915).
Step 4: Sulfite <=> Hydrogen sulfide. Hydrogen sulfide + 3 NADP+ + 3 H2O <=> Sulfite + 3 NADPH + 3 H+ (R00858, EC 1.8.1.2). Catalysed by sulfite reductase (NADPH) flavoprotein alpha-component: cysJ (SSON_2917); sulfite reductase (NADPH) hemoprotein beta-component: cysI (SSON_2916).

Dissimilatory nitrate reduction, nitrate => ammonia (module M00530, complete in this genome)
Step 1: Nitrate => Nitrite. Nitrite + Acceptor + H2O <=> Nitrate + Reduced acceptor (R00798, EC 1.7.99.-). Catalysed by nitrate reductase / nitrite oxidoreductase, alpha subunit: narZ (SSON_1657), narG (SSON_1952); nitrate reductase / nitrite oxidoreductase, beta subunit: narY (SSON_1658), narH (SSON_1951); nitrate reductase gamma subunit: narV (SSON_1660), narI (SSON_1949); nitrate reductase (cytochrome): napA (SSON_2264); nitrate reductase (cytochrome), electron transfer subunit: napB (SSON_2261). Alternatively: Nitrate + Hydroquinone <=> Nitrite + Quinone + H2O (R09497, EC 1.7.5.1). Catalysed by nitrate reductase / nitrite oxidoreductase, alpha subunit: narZ, narG; nitrate reductase / nitrite oxidoreductase, beta subunit: narY, narH; nitrate reductase gamma subunit: narV, narI. Alternatively: 2 Ferrocytochrome + Nitrate <=> 2 Ferricytochrome + Nitrite + H2O (R03071, EC 1.9.6.1). Catalysed by nitrate reductase (cytochrome): napA.
Step 2: Nitrite <=> Ammonia. Ammonia + 3 NAD+ + 2 H2O <=> Nitrite + 3 NADH + 3 H+ (R00787, EC 1.7.1.15). Catalysed by nitrite reductase (NADH) large subunit: nirB (SSON_3496); nitrite reductase (NADH) small subunit: nirD (SSON_3497). Alternatively: Ammonia + 2 H2O + 6 Ferricytochrome c <=> Nitrite + 6 Ferrocytochrome c + 6 H+ (R05712, EC 1.7.2.2). Catalysed by nitrite reductase (cytochrome c-552): nrfA (SSON_4251).

Phosphate acetyltransferase-acetate kinase pathway, acetyl-CoA => acetate (module M00579, complete in this genome)
Step 1: Acetyl-CoA <=> Acetyl phosphate. Acetyl-CoA + Orthophosphate <=> CoA + Acetyl phosphate (R00230, EC 2.3.1.8). Catalysed by phosphate acetyltransferase: pta (SSON_2354).
Step 2: Acetyl phosphate <=> Acetate. ATP + Acetate <=> ADP + Acetyl phosphate (R00315, EC 2.7.2.1). Catalysed by acetate kinase: ackA (SSON_2353).

CAM (Crassulacean acid metabolism), dark (module M00168, complete in this genome)
Step 1: Phosphoenolpyruvate + CO2 <=> Oxaloacetate. Orthophosphate + Oxaloacetate <=> H2O + Phosphoenolpyruvate + CO2 (R00345, EC 4.1.1.31). Catalysed by phosphoenolpyruvate carboxylase: ppc (SSON_4129).
Step 2: Oxaloacetate <=> (S)-Malate. (S)-Malate + NAD+ <=> Oxaloacetate + NADH + H+ (R00342, EC 1.1.1.37). Catalysed by malate dehydrogenase: mdh (SSON_3378).

Reductive citrate cycle (Arnon-Buchanan cycle) (module M00173, partly present)
Step 1: Acetyl-CoA <=> Pyruvate. 2 Reduced ferredoxin + Acetyl-CoA + CO2 + 2 H+ <=> 2 Oxidized ferredoxin + Pyruvate + CoA (R01196, EC 1.2.7.1). Catalysed by pyruvate-ferredoxin/flavodoxin oxidoreductase: ydbK (SSON_1747). Alternatively: Pyruvate + CoA + Oxidized flavodoxin <=> Acetyl-CoA + CO2 + Reduced flavodoxin (R10866, EC 1.2.8.1). Catalysed by pyruvate-ferredoxin/flavodoxin oxidoreductase: ydbK.
Step 2: Pyruvate <=> Phosphoenolpyruvate. ATP + Pyruvate + H2O <=> AMP + Phosphoenolpyruvate + Orthophosphate (R00199, EC 2.7.9.2). Catalysed by pyruvate, water dikinase: ppsA (SSON_1457).
Step 3: Phosphoenolpyruvate <=> Oxaloacetate. Reaction R00345 (ppc), as in step 1 of module M00168.
Step 4: Oxaloacetate <=> (S)-Malate. Reaction R00342 (mdh), as in step 2 of module M00168.
Step 5: (S)-Malate <=> Fumarate. (S)-Malate <=> Fumarate + H2O (R01082, EC 4.2.1.2). Catalysed by fumarate hydratase D: SSON_1481; fumarate hydratase, class I: fumA (SSON_1548), fumB (SSON_4299); fumarate hydratase, class II: fumC (SSON_1549).
Step 6: Fumarate <=> Succinate. Quinone + Succinate <=> Hydroquinone + Fumarate (R02164, EC 1.3.5.1). Catalysed by succinate dehydrogenase flavoprotein subunit: sdhA (SSON_0674); succinate dehydrogenase iron-sulfur subunit: sdhB (SSON_0675); succinate dehydrogenase cytochrome b subunit: sdhC (SSON_0672); succinate dehydrogenase membrane anchor subunit: sdhD (SSON_0673); succinate dehydrogenase flavoprotein subunit: frdA (SSON_4340); succinate dehydrogenase iron-sulfur subunit: frdB (SSON_4339); succinate dehydrogenase subunit C: frdC (SSON_4338); succinate dehydrogenase subunit D: frdD (SSON_4337).
Step 7: Succinate <=> Succinyl-CoA. ATP + Succinate + CoA <=> ADP + Orthophosphate + Succinyl-CoA (R00405, EC 6.2.1.5). Catalysed by succinyl-CoA synthetase alpha subunit: sucD (SSON_0680); succinyl-CoA synthetase beta subunit: sucC (SSON_0679).
Step 8: Succinyl-CoA <=> 2-Oxoglutarate. Reaction R01197. No gene is listed for this step.
Step 9: 2-Oxoglutarate <=> Isocitrate. Isocitrate + NADP+ <=> 2-Oxoglutarate + CO2 + NADPH + H+ (R00267, EC 1.1.1.42). Catalysed by isocitrate dehydrogenase: icdA (SSON_1154).
Step 10: Isocitrate <=> cis-Aconitate. Isocitrate <=> cis-Aconitate + H2O (R01900, EC 4.2.1.3). Catalysed by aconitate hydratase: ybhJ (SSON_0744), acnA (SSON_1864); aconitate hydratase 2 / 2-methylisocitrate dehydratase: acnB (SSON_0126).
Step 11: cis-Aconitate <=> Citrate. Citrate <=> cis-Aconitate + H2O (R01325, EC 4.2.1.3). Catalysed by aconitate hydratase: ybhJ, acnA; aconitate hydratase 2 / 2-methylisocitrate dehydratase: acnB.
Step 12: Citrate <=> (3S)-Citryl-CoA. Reaction R01322. No gene is listed for this step.
Step 13: (3S)-Citryl-CoA <=> Oxaloacetate + Acetyl-CoA. Reaction R00354. No gene is listed for this step.

Reductive pentose phosphate cycle (Calvin cycle) (module M00165, partly present)
Step 1: CO2 + D-Ribulose 1,5-bisphosphate <=> 3-Phospho-D-glycerate. Reaction R00024. No gene is listed for this step.
Step 2: 3-Phospho-D-glycerate <=> 3-Phospho-D-glyceroyl phosphate. ATP + 3-Phospho-D-glycerate <=> ADP + 3-Phospho-D-glyceroyl phosphate (R01512, EC 2.7.2.3). Catalysed by phosphoglycerate kinase: pgk (SSON_3078).
Step 3: 3-Phospho-D-glyceroyl phosphate <=> D-Glyceraldehyde 3-phosphate. D-Glyceraldehyde 3-phosphate + Orthophosphate + NAD+ <=> 3-Phospho-D-glyceroyl phosphate + NADH + H+ (R01061, EC 1.2.1.12). Catalysed by glyceraldehyde 3-phosphate dehydrogenase (phosphorylating): gapA (SSON_1384), gapC (SSON_1725).
Step 4: D-Glyceraldehyde 3-phosphate <=> Glycerone phosphate (R01015, EC 5.3.1.1). Catalysed by triosephosphate isomerase (TIM): tpiA (SSON_4088).
Step 5: D-Glyceraldehyde 3-phosphate + Glycerone phosphate <=> D-Fructose 1,6-bisphosphate. D-Fructose 1,6-bisphosphate <=> Glycerone phosphate + D-Glyceraldehyde 3-phosphate (R01068, EC 4.1.2.13). Catalysed by fructose-bisphosphate aldolase, class II: fba (SSON_3077); fructose-bisphosphate aldolase, class I: SSON_2145.
Step 6: D-Fructose 1,6-bisphosphate <=> D-Fructose 6-phosphate. D-Fructose 1,6-bisphosphate + H2O <=> D-Fructose 6-phosphate + Orthophosphate (R00762, EC 3.1.3.11). Catalysed by fructose-1,6-bisphosphatase II: glpX (SSON_4094); fructose-1,6-bisphosphatase I: fbp (SSON_4413).
Step 7: D-Fructose 6-phosphate + D-Glyceraldehyde 3-phosphate <=> D-Erythrose 4-phosphate + D-Xylulose 5-phosphate. Reaction R01067 (tktB, tktA), as in step 8 of module M00004.
Step 8: D-Erythrose 4-phosphate + Glycerone phosphate <=> Sedoheptulose 1,7-bisphosphate. Sedoheptulose 1,7-bisphosphate <=> Glycerone phosphate + D-Erythrose 4-phosphate (R01829, EC 4.1.2.13). Catalysed by fructose-bisphosphate aldolase, class II: fba; fructose-bisphosphate aldolase, class I: SSON_2145.
Step 9: From the product of step 7: D-Erythrose 4-phosphate + D-Fructose 6-phosphate <=> Sedoheptulose 7-phosphate + D-Glyceraldehyde 3-phosphate. Reaction R08575 (talB, talA), as in step 7 of module M00004.
Step 10: From the product of step 8: Sedoheptulose 1,7-bisphosphate <=> Sedoheptulose 7-phosphate. Reaction R01845. No gene is listed for this step.
Step 11: Sedoheptulose 7-phosphate + D-Glyceraldehyde 3-phosphate <=> D-Ribose 5-phosphate + D-Xylulose 5-phosphate. Reaction R01641 (tktB, tktA), as in step 6 of module M00004.
Step 12: D-Ribose 5-phosphate <=> D-Ribulose 5-phosphate. Reaction R01056 (rpiA, rpiB), as in step 5 of module M00004.
Step 13: From the product of step 11: D-Xylulose 5-phosphate <=> D-Ribulose 5-phosphate. Reaction R01529 (rpe), as in step 4 of module M00004.
Step 14: D-Ribulose 5-phosphate <=> D-Ribulose 1,5-bisphosphate. Reaction R01523. No gene is listed for this step.

Trans-cinnamate degradation, trans-cinnamate => acetyl-CoA (module M00545, partly present)
Step 1: trans-Cinnamate <=> cis-3-(3-Carboxyethenyl)-3,5-cyclohexadiene-1,2-diol. trans-Cinnamate + Oxygen + NADH + H+ <=> cis-3-(3-Carboxyethenyl)-3,5-cyclohexadiene-1,2-diol + NAD+ (R06783, EC 1.14.12.19). Catalysed by 3-phenylpropionate/trans-cinnamate dioxygenase ferredoxin reductase component: hcaD (SSON_2624); 3-phenylpropionate/trans-cinnamate dioxygenase subunit alpha: hcaA1 (SSON_2620); 3-phenylpropionate/trans-cinnamate dioxygenase subunit beta: hcaA2 (SSON_2621); 3-phenylpropionate/trans-cinnamate dioxygenase ferredoxin component: hcaC (SSON_2622).
Step 2: cis-3-(3-Carboxyethenyl)-3,5-cyclohexadiene-1,2-diol <=> trans-2,3-Dihydroxycinnamate. cis-3-(3-Carboxyethenyl)-3,5-cyclohexadiene-1,2-diol + NAD+ <=> trans-2,3-Dihydroxycinnamate + NADH + H+ (R06785, EC 1.3.1.87). Catalysed by 2,3-dihydroxy-2,3-dihydrophenylpropionate dehydrogenase: hcaB (SSON_2623).
Step 3: From the substrate of step 1: trans-Cinnamate => trans-3-Hydroxycinnamate. Reaction R06781. No gene is listed for this step.
Step 4: trans-3-Hydroxycinnamate <=> trans-2,3-Dihydroxycinnamate. trans-3-Hydroxycinnamate + Oxygen + NADH + H+ <=> trans-2,3-Dihydroxycinnamate + H2O + NAD+ (R06787, EC 1.14.13.127). Catalysed by 3-(3-hydroxy-phenyl)propionate hydroxylase: mhpA (SSON_0297).
Step 5: trans-2,3-Dihydroxycinnamate <=> 2-Hydroxy-6-ketononatrienedioate. trans-2,3-Dihydroxycinnamate + Oxygen <=> 2-Hydroxy-6-ketononatrienedioate (R06788, EC 1.13.11.16). Catalysed by 2,3-dihydroxyphenylpropionate 1,2-dioxygenase: mhpB (SSON_0295).
Step 6: 2-Hydroxy-6-ketononatrienedioate <=> 2-Hydroxy-2,4-pentadienoate. Reaction R06789. No gene is listed for this step.
Step 7: 2-Hydroxy-2,4-pentadienoate <=> 4-Hydroxy-2-oxopentanoate. 2-Hydroxy-2,4-pentadienoate + H2O <=> 4-Hydroxy-2-oxopentanoate (R02601, EC 4.2.1.80). Catalysed by 2-keto-4-pentenoate hydratase: mhpD (SSON_0329).
Step 8: 4-Hydroxy-2-oxopentanoate <=> Acetaldehyde. Acetaldehyde + Pyruvate <=> 4-Hydroxy-2-oxopentanoate (R00750, EC 4.1.3.39). Catalysed by 4-hydroxy 2-oxovalerate aldolase: mhpE (SSON_0331).
Step 9: Acetaldehyde <=> Acetyl-CoA. Acetaldehyde + CoA + NAD+ <=> Acetyl-CoA + NADH + H+ (R00228, EC 1.2.1.10). Catalysed by aldehyde dehydrogenase: eutE (SSON_2535); acetaldehyde dehydrogenase / alcohol dehydrogenase: adhE (SSON_1939); acetaldehyde dehydrogenase: mhpF (SSON_0330).

Lysine degradation, bacteria, L-lysine => glutarate => succinate/acetyl-CoA (module M00957, partly present)
Step 1: L-Lysine <=> 5-Aminopentanamide. Reaction R00449. No gene is listed for this step.
Step 2: 5-Aminopentanamide <=> 5-Aminopentanoate. Reaction R02273. No gene is listed for this step.
Step 3: 5-Aminopentanoate <=> 5-Oxopentanoate. Reaction R02274 (gabT), as in step 4 of module M00956.
Step 4: 5-Oxopentanoate <=> Glutarate. Reaction R02401 (gabD), as in step 5 of module M00956.
Step 5: Glutarate + 2-Oxoglutarate <=> (S)-2-Hydroxyglutarate + Succinate. Reaction R12216 (SSON_2803), as in step 6 of module M00956.
Step 6: (S)-2-Hydroxyglutarate <=> 2-Oxoglutarate. Reaction R12217 (ygaF), as in step 7 of module M00956.
Step 7: From the product of step 4: Glutarate <=> Glutaryl-CoA. Reaction R13035. No gene is listed for this step.
Step 8: Glutaryl-CoA <=> Crotonoyl-CoA. Reaction R02488. No gene is listed for this step.
Step 9: Crotonoyl-CoA <=> (S)-3-Hydroxybutanoyl-CoA. (S)-3-Hydroxybutanoyl-CoA <=> Crotonoyl-CoA + H2O (R03026, EC 4.2.1.17). Catalysed by 3-hydroxyacyl-CoA dehydrogenase / enoyl-CoA hydratase / 3-hydroxybutyryl-CoA epimerase: SSON_2397; 3-hydroxyacyl-CoA dehydrogenase / enoyl-CoA hydratase / 3-hydroxybutyryl-CoA epimerase / enoyl-CoA isomerase: fadB (SSON_4019).
Step 10: (S)-3-Hydroxybutanoyl-CoA <=> Acetoacetyl-CoA. (S)-3-Hydroxybutanoyl-CoA + NAD+ <=> Acetoacetyl-CoA + NADH + H+ (R01975, EC 1.1.1.35). Catalysed by 3-hydroxyacyl-CoA dehydrogenase / enoyl-CoA hydratase / 3-hydroxybutyryl-CoA epimerase: SSON_2397; 3-hydroxyacyl-CoA dehydrogenase / enoyl-CoA hydratase / 3-hydroxybutyryl-CoA epimerase / enoyl-CoA isomerase: fadB.
Step 11: Acetoacetyl-CoA <=> Acetyl-CoA. 2 Acetyl-CoA <=> CoA + Acetoacetyl-CoA (R00238, EC 2.3.1.16, 2.3.1.9). Catalysed by acetyl-CoA C-acetyltransferase: atoB (SSON_2283), yqeF (SSON_3004); acetyl-CoA acyltransferase: SSON_2398, fadA (SSON_4018).

Ascorbate degradation, ascorbate => D-xylulose-5P (module M00550, partly present)
Step 1: Ascorbate <=> L-Ascorbate 6-phosphate. Protein N(pi)-phospho-L-histidine + Ascorbate <=> Protein histidine + L-Ascorbate 6-phosphate (R07671, EC 2.7.1.194). Catalysed by ascorbate PTS system EIIA or EIIAB component: ptxA (SSON_4377); ascorbate PTS system EIIB component: sgaB (SSON_4376).
Step 2: L-Ascorbate 6-phosphate <=> 3-Dehydro-L-gulonate 6-phosphate. L-Ascorbate 6-phosphate + H2O <=> 3-Dehydro-L-gulonate 6-phosphate (R07677, EC 3.1.1.-). Catalysed by L-ascorbate 6-phosphate lactonase: yjfR (SSON_4374).
Step 3: 3-Dehydro-L-gulonate 6-phosphate <=> L-Xylulose 5-phosphate. 3-Dehydro-L-gulonate 6-phosphate + H+ <=> L-Xylulose 5-phosphate + CO2 (R07125, EC 4.1.1.85). Catalysed by 3-dehydro-L-gulonate-6-phosphate decarboxylase: sgaH (SSON_4378).
Step 4: L-Xylulose 5-phosphate <=> L-Ribulose 5-phosphate. L-Ribulose 5-phosphate <=> L-Xylulose 5-phosphate (R03244, EC 5.1.3.22). Catalysed by L-ribulose-5-phosphate 3-epimerase: sgaU (SSON_4379).
Step 5: L-Ribulose 5-phosphate <=> D-Xylulose 5-phosphate (R05850, EC 5.1.3.4). Catalysed by L-ribulose-5-phosphate 4-epimerase: araD (SSON_0067), sgaE (SSON_4380).

Methylcitrate cycle (module M00982, partly present)
Step 1: Oxaloacetate + Propanoyl-CoA <=> 2-Methylcitrate. Reaction R00931. No gene is listed for this step.
Step 2: 2-Methylcitrate <=> 2-Methyl-trans-aconitate. Reaction R11263. No gene is listed for this step.
Step 3: 2-Methyl-trans-aconitate <=> (Z)-But-2-ene-1,2,3-tricarboxylate. Reaction R11264. No gene is listed for this step.
Step 4: (Z)-But-2-ene-1,2,3-tricarboxylate <=> (2S,3R)-3-Hydroxybutane-1,2,3-tricarboxylate. (2S,3R)-3-Hydroxybutane-1,2,3-tricarboxylate <=> (Z)-But-2-ene-1,2,3-tricarboxylate + H2O (R04425, EC 4.2.1.99). Catalysed by aconitate hydratase 2 / 2-methylisocitrate dehydratase: acnB; aconitate hydratase A / 2-methylisocitrate dehydratase: acnA.
Step 5: (2S,3R)-3-Hydroxybutane-1,2,3-tricarboxylate <=> Succinate. (2S,3R)-3-Hydroxybutane-1,2,3-tricarboxylate <=> Pyruvate + Succinate (R00409, EC 4.1.3.30). Catalysed by isocitrate/methylisocitrate lyase: aceA (SSON_4187).
Step 6: Succinate <=> Fumarate. Reaction R02164 (sdhA, sdhB, sdhC, sdhD, frdA, frdB, frdC, frdD), as in step 6 of module M00173.
Step 7: Fumarate <=> (S)-Malate. Reaction R01082 (SSON_1481, fumA, fumB, fumC), as in step 5 of module M00173.
Step 8: (S)-Malate <=> Oxaloacetate. Reaction R00342 (mdh), as in step 2 of module M00168. Alternatively: (S)-Malate + Quinone <=> Oxaloacetate + Hydroquinone (R00361, EC 1.1.5.4). Catalysed by malate dehydrogenase (quinone): yojH (SSON_2268).

Further reactions
* Acetyl-CoA <=> Malonyl-CoA. ATP + Acetyl-CoA + HCO3- <=> ADP + Orthophosphate + Malonyl-CoA (R00742, EC 6.4.1.2). Catalysed by acetyl-CoA carboxylase, biotin carboxylase subunit: accC (SSON_3397); acetyl-CoA carboxylase carboxyl transferase subunit alpha: accA (SSON_0197); acetyl-CoA carboxylase carboxyl transferase subunit beta: accD (SSON_2374); acetyl-CoA carboxylase biotin carboxyl carrier protein: accB (SSON_3396).
* 3-Hydroxypropionyl-CoA <=> Propenoyl-CoA. 3-Hydroxypropionyl-CoA <=> Propenoyl-CoA + H2O (R03045, EC 4.2.1.17). Catalysed by 3-hydroxyacyl-CoA dehydrogenase / enoyl-CoA hydratase / 3-hydroxybutyryl-CoA epimerase: SSON_2397; 3-hydroxyacyl-CoA dehydrogenase / enoyl-CoA hydratase / 3-hydroxybutyryl-CoA epimerase / enoyl-CoA isomerase: fadB.
* Propenoyl-CoA <=> Propanoyl-CoA. Propanoyl-CoA + NADP+ <=> Propenoyl-CoA + NADPH + H+ (R00919, EC 1.3.1.-). Catalysed by acrylyl-CoA reductase (NADPH): yhdH (SSON_3394).
* (R)-Methylmalonyl-CoA <=> Succinyl-CoA (R00833, EC 5.4.99.2). Catalysed by methylmalonyl-CoA mutase: sbm (SSON_3068).
* 2-Hydroxymuconate <=> gamma-Oxalocrotonate (R03966, EC 5.3.2.6). Catalysed by 4-oxalocrotonate tautomerase: ydcE (SSON_1664).
* 2-Hydroxy-5-methyl-cis,cis-muconate <=> 2-Oxo-5-methyl-cis-muconate (R05389, EC 5.3.2.6). Catalysed by 4-oxalocrotonate tautomerase: ydcE.
* Oxaloacetate + Acetyl-CoA <=> Citrate. Citrate + CoA <=> Acetyl-CoA + H2O + Oxaloacetate (R00351, EC 2.3.3.1). Catalysed by citrate synthase: gltA (SSON_0671).
* Isocitrate <=> Oxalosuccinate. Isocitrate + NADP+ <=> Oxalosuccinate + NADPH + H+ (R01899, EC 1.1.1.42). Catalysed by isocitrate dehydrogenase: icdA.
* Oxalosuccinate <=> 2-Oxoglutarate. Oxalosuccinate <=> 2-Oxoglutarate + CO2 (R00268, EC 1.1.1.42). Catalysed by isocitrate dehydrogenase: icdA.
* 2-Oxoglutarate <=> L-Glutamate. L-Glutamate + NADP+ + H2O <=> 2-Oxoglutarate + Ammonia + NADPH + H+ (R00248, EC 1.4.1.13, 1.4.1.4). Catalysed by glutamate dehydrogenase (NADP+): gdhA (SSON_1395); glutamate synthase (NADPH) large chain: gltB (SSON_3360); glutamate synthase (NADPH) small chain: gltD (SSON_3361).
* 2-Oxoadipate <=> (R)-2-Hydroxyglutarate. 2-Oxoadipate + Oxygen <=> (R)-2-Hydroxyglutarate + CO2 (R13011, EC 1.13.11.93). Catalysed by 2-oxoadipate dioxygenase/decarboxylase: SSON_1719.
* (R)-2-Hydroxyglutarate <=> 2-Oxoglutarate (R13036, EC 1.1.-.-). Catalysed by (R)-2-hydroxyglutarate dehydrogenase: ydiJ (SSON_1469).
* Glycine <=> L-Serine. 5,10-Methylenetetrahydrofolate + Glycine + H2O <=> Tetrahydrofolate + L-Serine (R00945, EC 2.1.2.1). Catalysed by glycine hydroxymethyltransferase: glyA (SSON_2634).
* Hydroxypyruvate <=> D-Glycerate. D-Glycerate + NAD+ <=> Hydroxypyruvate + NADH + H+ (R01388, EC 1.1.1.81). Catalysed by glyoxylate/hydroxypyruvate/2-ketogluconate reductase: yiaE (SSON_3835); glyoxylate/hydroxypyruvate reductase: ycdW (SSON_1042).
* D-Glycerate <=> 2-Phospho-D-glycerate. D-Glycerate + ATP <=> 2-Phospho-D-glycerate + ADP (R08572, EC 2.7.1.165). Catalysed by glycerate 2-kinase: yhaD (SSON_3279).
* 2-Phospho-D-glycerate <=> Phosphoenolpyruvate. 2-Phospho-D-glycerate <=> Phosphoenolpyruvate + H2O (R00658, EC 4.2.1.11). Catalysed by enolase 1/2/3: eno (SSON_2936).
* 5-Carboxy-2-pentenoyl-CoA <=> (3S)-3-Hydroxyadipyl-CoA. 5-Carboxy-2-pentenoyl-CoA + H2O <=> (3S)-3-Hydroxyadipyl-CoA (R06942, EC 4.2.1.17). Catalysed by 3-hydroxyacyl-CoA dehydrogenase / enoyl-CoA hydratase / 3-hydroxybutyryl-CoA epimerase: SSON_2397; 3-hydroxyacyl-CoA dehydrogenase / enoyl-CoA hydratase / 3-hydroxybutyryl-CoA epimerase / enoyl-CoA isomerase: fadB.
* (3S)-3-Hydroxyadipyl-CoA <=> 3-Oxoadipyl-CoA. (3S)-3-Hydroxyadipyl-CoA + NAD+ <=> 3-Oxoadipyl-CoA + NADH + H+ (R06941, EC 1.1.1.35). Catalysed by 3-hydroxyacyl-CoA dehydrogenase / enoyl-CoA hydratase / 3-hydroxybutyryl-CoA epimerase: SSON_2397; 3-hydroxyacyl-CoA dehydrogenase / enoyl-CoA hydratase / 3-hydroxybutyryl-CoA epimerase / enoyl-CoA isomerase: fadB.
* 3-Oxoadipyl-CoA <=> Succinyl-CoA. Succinyl-CoA + Acetyl-CoA <=> CoA + 3-Oxoadipyl-CoA (R00829, EC 2.3.1.16). Catalysed by acetyl-CoA acyltransferase: SSON_2398, fadA.
* Acetate <=> Acetyl-CoA. ATP + Acetate + CoA <=> AMP + Diphosphate + Acetyl-CoA (R00235, EC 6.2.1.1). Catalysed by acetyl-CoA synthetase: acs (SSON_4250).
* 10-Formyltetrahydrofolate <=> 5,10-Methenyltetrahydrofolate. 5,10-Methenyltetrahydrofolate + H2O <=> 10-Formyltetrahydrofolate + H+ (R01655, EC 3.5.4.9). Catalysed by methylenetetrahydrofolate dehydrogenase (NADP+) / methenyltetrahydrofolate cyclohydrolase: folD (SSON_0489).
* 5,10-Methenyltetrahydrofolate <=> 5,10-Methylenetetrahydrofolate. 5,10-Methylenetetrahydrofolate + NADP+ <=> 5,10-Methenyltetrahydrofolate + NADPH (R01220, EC 1.5.1.5). Catalysed by methylenetetrahydrofolate dehydrogenase (NADP+) / methenyltetrahydrofolate cyclohydrolase: folD.
* 5,10-Methylenetetrahydrofolate <=> 5-Methyltetrahydrofolate. 5-Methyltetrahydrofolate + NAD+ <=> 5,10-Methylenetetrahydrofolate + NADH + H+ (R07168, EC 1.5.1.54). Catalysed by methylenetetrahydrofolate reductase (NADH): metF (SSON_4115).
* (2R)-3-Sulfolactate <=> 3-Sulfopyruvate. (2R)-3-Sulfolactate + NAD+ <=> 3-Sulfopyruvate + NADH + H+ (R07136, EC 1.1.1.37). Catalysed by malate dehydrogenase: mdh.
* L-Aspartate <=> 4-Phospho-L-aspartate. ATP + L-Aspartate <=> ADP + 4-Phospho-L-aspartate (R00480, EC 2.7.2.4). Catalysed by aspartate kinase: lysC (SSON_4202); bifunctional aspartokinase / homoserine dehydrogenase 1: thrA (SSON_0002); bifunctional aspartokinase / homoserine dehydrogenase 2: metL (SSON_4114).
* 4-Phospho-L-aspartate <=> L-Aspartate 4-semialdehyde. L-Aspartate 4-semialdehyde + Orthophosphate + NADP+ <=> 4-Phospho-L-aspartate + NADPH + H+ (R02291, EC 1.2.1.11). Catalysed by aspartate-semialdehyde dehydrogenase: asd (SSON_3673).
* D-Fructose 6-phosphate <=> D-Fructose 1,6-bisphosphate. ATP + D-Fructose 6-phosphate <=> ADP + D-Fructose 1,6-bisphosphate (R00756, EC 2.7.1.11). Catalysed by 6-phosphofructokinase 1: pfkA (SSON_4085); 6-phosphofructokinase 2: pfkB (SSON_1434).
* 6-Phospho-D-gluconate <=> 2-Dehydro-3-deoxy-6-phospho-D-gluconate. 6-Phospho-D-gluconate <=> 2-Dehydro-3-deoxy-6-phospho-D-gluconate + H2O (R02036, EC 4.2.1.12). Catalysed by phosphogluconate dehydratase: edd (SSON_1297).
* Oxaloacetate <=> Phosphoenolpyruvate. ATP + Oxaloacetate <=> ADP + Phosphoenolpyruvate + CO2 (R00341, EC 4.1.1.49). Catalysed by phosphoenolpyruvate carboxykinase (ATP): pckA (SSON_3534).
* (S)-Malate <=> Pyruvate + CO2. (S)-Malate + NADP+ <=> Pyruvate + CO2 + NADPH + H+ (R00216, EC 1.1.1.40). Catalysed by malate dehydrogenase (oxaloacetate-decarboxylating)(NADP+): SSON_2543.
* Ethylene glycol <=> Glycolaldehyde. Ethylene glycol + NAD+ <=> Glycolaldehyde + NADH + H+ (R01781, EC 1.1.1.77). Catalysed by lactaldehyde reductase: fucO (SSON_2956).
* Glycolate <=> Glyoxylate. Glycolate + NADP+ <=> Glyoxylate + NADPH + H+ (R00465, EC 1.1.1.79). Catalysed by glyoxylate/hydroxypyruvate/2-ketogluconate reductase: yiaE; glyoxylate/hydroxypyruvate reductase: ycdW.
* (S)-Malate <=> Glyoxylate. (S)-Malate + CoA <=> Acetyl-CoA + H2O + Glyoxylate (R00472, EC 2.3.3.9). Catalysed by malate synthase: aceB (SSON_4186).
* Pyruvate <=> Phosphoenolpyruvate. ATP + Pyruvate <=> ADP + Phosphoenolpyruvate (R00200, EC 2.7.1.40). Catalysed by pyruvate kinase: pykA (SSON_1294), pykF (SSON_1480).
* Pyruvate <=> Acetyl-CoA. Pyruvate + CoA + NAD+ <=> Acetyl-CoA + CO2 + NADH + H+ (R00209, EC 1.2.1.104). Catalysed by pyruvate dehydrogenase E1 component: aceE (SSON_0122); dihydrolipoyl dehydrogenase: lpdA (SSON_0124); pyruvate dehydrogenase E2 component (dihydrolipoyllysine-residue acetyltransferase): aceF (SSON_0123).
* Pyruvate <=> Acetyl-CoA. Acetyl-CoA + Formate <=> CoA + Pyruvate (R00212, EC 2.3.1.54). Catalysed by formate C-acetyltransferase: pflB (SSON_0904), tdcE (SSON_3271).
* Pyruvate + Succinate semialdehyde <=> 2,4-Dihydroxyhept-2-enedioate. Succinate semialdehyde + Pyruvate <=> 2,4-Dihydroxyhept-2-enedioate (R01647, EC 4.1.2.52). Catalysed by 4-hydroxy-2-oxoheptanedioate aldolase: hpaI (SSON_4494).
* Succinate semialdehyde <=> Succinate. Succinate semialdehyde + NAD+ + H2O <=> Succinate + NADH + H+ (R00713, EC 1.2.1.16, 1.2.1.24). Catalysed by succinate-semialdehyde dehydrogenase / glutarate-semialdehyde dehydrogenase: gabD; succinate-semialdehyde dehydrogenase: SSON_1603.
